Pathway: Lipopolysaccharide biosynthesis - Yersinia pestis D106004
KEGG pathway ypd00540
Organism: Yersinia pestis D106004 (Prokaryotes > Bacteria > Enterobacteria > Yersinia)
Genes are placed on KEGG's reference pathway by orthology. The organism may not use every step.
Class: Metabolism > Glycan biosynthesis and metabolism

[KDO2-lipid A biosynthesis, Raetz pathway, LpxL-LpxM type (module M00060, partly present)]
1) UDP-N-acetyl-alpha-D-glucosamine => UDP-3-O-(3-hydroxytetradecanoyl)-N-acetylglucosamine. (3R)-3-Hydroxytetradecanoyl-[acyl-carrier protein] + UDP-N-acetyl-alpha-D-glucosamine <=> Acyl-carrier protein + UDP-3-O-(3-hydroxytetradecanoyl)-N-acetylglucosamine (R04567, EC 2.3.1.129). Catalysed by UDP-N-acetylglucosamine acyltransferase: lpxA (YPD4_0923).
2) UDP-3-O-(3-hydroxytetradecanoyl)-N-acetylglucosamine => UDP-3-O-(3-hydroxytetradecanoyl)-D-glucosamine. UDP-3-O-(3-hydroxytetradecanoyl)-N-acetylglucosamine + H2O <=> UDP-3-O-(3-hydroxytetradecanoyl)-D-glucosamine + Acetate (R04587, EC 3.5.1.108). Catalysed by UDP-3-O-[3-hydroxymyristoyl] N-acetylglucosamine deacetylase: lpxC (YPD4_0491).
3) UDP-3-O-(3-hydroxytetradecanoyl)-D-glucosamine => UDP-2,3-bis(3-hydroxytetradecanoyl)glucosamine. UDP-3-O-(3-hydroxytetradecanoyl)-D-glucosamine + (3R)-3-Hydroxytetradecanoyl-[acyl-carrier protein] <=> UDP-2,3-bis(3-hydroxytetradecanoyl)glucosamine + Acyl-carrier protein (R04550, EC 2.3.1.191). Catalysed by UDP-3-O-[3-hydroxymyristoyl] glucosamine N-acyltransferase: lpxD (YPD4_0921).
4) UDP-2,3-bis(3-hydroxytetradecanoyl)glucosamine => Lipid X. UDP-2,3-bis(3-hydroxytetradecanoyl)glucosamine + H2O <=> UMP + Lipid X (R04549, EC 3.6.1.54). Catalysed by UDP-2,3-diacylglucosamine hydrolase: YPD4_2696.
5) UDP-2,3-bis(3-hydroxytetradecanoyl)glucosamine + Lipid X => Lipid A disaccharide. UDP-2,3-bis(3-hydroxytetradecanoyl)glucosamine + Lipid X <=> UDP + Lipid A disaccharide (R04606, EC 2.4.1.182). Catalysed by lipid-A-disaccharide synthase: lpxB (YPD4_0924).
6) Lipid A disaccharide => 2,3,2'3'-Tetrakis(3-hydroxytetradecanoyl)-D-glucosaminyl-1,6-beta-D-glucosamine 1,4'-bisphosphate. ATP + Lipid A disaccharide <=> ADP + 2,3,2'3'-Tetrakis(3-hydroxytetradecanoyl)-D-glucosaminyl-1,6-beta-D-glucosamine 1,4'-bisphosphate (R04657, EC 2.7.1.130). Catalysed by tetraacyldisaccharide 4'-kinase: lpxK (YPD4_1239).
7) 2,3,2'3'-Tetrakis(3-hydroxytetradecanoyl)-D-glucosaminyl-1,6-beta-D-glucosamine 1,4'-bisphosphate => 3-Deoxy-D-manno-octulosonyl-lipid IV(A). 2,3,2'3'-Tetrakis(3-hydroxytetradecanoyl)-D-glucosaminyl-1,6-beta-D-glucosamine 1,4'-bisphosphate + CMP-3-deoxy-D-manno-octulosonate <=> 3-Deoxy-D-manno-octulosonyl-lipid IV(A) + CMP (R04658, EC 2.4.99.12). Catalysed by 3-deoxy-D-manno-octulosonic-acid transferase: kdtA (YPD4_0051).
8) 3-Deoxy-D-manno-octulosonyl-lipid IV(A) => KDO2-lipid IVA. 3-Deoxy-D-manno-octulosonyl-lipid IV(A) + CMP-3-deoxy-D-manno-octulosonate <=> KDO2-lipid IVA + CMP (R05074, EC 2.4.99.13). Catalysed by 3-deoxy-D-manno-octulosonic-acid transferase: kdtA.
9) KDO2-lipid IVA => Lauroyl-KDO2-lipid IV(A). Reaction R05146. No gene is listed for this step.
10) Lauroyl-KDO2-lipid IV(A) => KDO2-lipid A. Tetradecanoyl-[acp] + Lauroyl-KDO2-lipid IV(A) <=> KDO2-lipid A + Acyl-carrier protein (R05075, EC 2.3.1.243). Catalysed by lauroyl-Kdo2-lipid IVA myristoyltransferase: msbB (YPD4_1823).

[Further reactions]
  1-Dephospho-KDO2-lipid A => 1-PEtN-KDO2-lipid A. Phosphatidylethanolamine + 1-Dephospho-KDO2-lipid A <=> Diacylglycerol + 1-PEtN-KDO2-lipid A (R12202, EC 2.7.8.43). Catalysed by lipid A ethanolaminephosphotransferase: YPD4_1473.
  Undecaprenyl phosphate alpha-L-Ara4N + 2,3,2'3'-Tetrakis(3-hydroxytetradecanoyl)-D-glucosaminyl-1,6-beta-D-glucosamine 1,4'-bisphosphate => Lipid IIA. Undecaprenyl phosphate alpha-L-Ara4N + 2,3,2'3'-Tetrakis(3-hydroxytetradecanoyl)-D-glucosaminyl-1,6-beta-D-glucosamine 1,4'-bisphosphate <=> Lipid IIA + di-trans,poly-cis-Undecaprenyl phosphate (R09773, EC 2.4.2.43). Catalysed by 4-amino-4-deoxy-L-arabinose transferase: YPD4_1434.
  Lipid IIA => Lipid IIB. Palmitoylphosphatidylcholine + Lipid IIA <=> 2-Acyl-sn-glycero-3-phosphocholine + Lipid IIB (R12206, EC 2.3.1.251). Catalysed by lipid IVA palmitoyltransferase: YPD4_1547.
  2,3,2'3'-Tetrakis(3-hydroxytetradecanoyl)-D-glucosaminyl-1,6-beta-D-glucosamine 1,4'-bisphosphate => Lipid IVB. Palmitoylphosphatidylcholine + 2,3,2'3'-Tetrakis(3-hydroxytetradecanoyl)-D-glucosaminyl-1,6-beta-D-glucosamine 1,4'-bisphosphate <=> 2-Acyl-sn-glycero-3-phosphocholine + Lipid IVB (R12187, EC 2.3.1.251). Catalysed by lipid IVA palmitoyltransferase: YPD4_1547.
  Undecaprenyl phosphate alpha-L-Ara4N + Lipid IVB => Lipid IIB. Undecaprenyl phosphate alpha-L-Ara4N + Lipid IVB <=> Lipid IIB + di-trans,poly-cis-Undecaprenyl phosphate (R12207, EC 2.4.2.43). Catalysed by 4-amino-4-deoxy-L-arabinose transferase: YPD4_1434.
  Deacyl-lipid IVA => Deacyl-lipid IVB. Palmitoylphosphatidylcholine + Deacyl-lipid IVA <=> 2-Acyl-sn-glycero-3-phosphocholine + Deacyl-lipid IVB (R12200, EC 2.3.1.251). Catalysed by lipid IVA palmitoyltransferase: YPD4_1547.
  KDO2-lipid IVA => (9Z)-Hexadec-9-enoyl-KDO2-lipid IV(A). Hexadecenoyl-[acyl-carrier protein] + KDO2-lipid IVA <=> (9Z)-Hexadec-9-enoyl-KDO2-lipid IV(A) + Acyl-carrier protein (R10906, EC 2.3.1.242). Catalysed by KDO2-lipid IV(A) palmitoleoyltransferase: YPD4_3109.
  (9Z)-Hexadec-9-enoyl-KDO2-lipid IV(A) => Palmitoleoyl-myristoyl-KDO2-lipid A. Tetradecanoyl-[acp] + (9Z)-Hexadec-9-enoyl-KDO2-lipid IV(A) <=> Palmitoleoyl-myristoyl-KDO2-lipid A + Acyl-carrier protein (R12197, EC 2.3.1.243). Catalysed by lauroyl-Kdo2-lipid IVA myristoyltransferase: msbB.
  Undecaprenyl phosphate alpha-L-Ara4N + KDO2-lipid A => alpha-Kdo-(2->4)-alpha-Kdo-(2->6)-[4-P-L-Ara4N]-lipid A. KDO2-lipid A + Undecaprenyl phosphate alpha-L-Ara4N <=> alpha-Kdo-(2->4)-alpha-Kdo-(2->6)-[4-P-L-Ara4N]-lipid A + di-trans,poly-cis-Undecaprenyl phosphate (R09781, EC 2.4.2.43). Catalysed by 4-amino-4-deoxy-L-arabinose transferase: YPD4_1434.
  KDO2-lipid A => KDO2-lipid A 1-diphosphate. di-trans,poly-cis-Undecaprenyl diphosphate + KDO2-lipid A <=> di-trans,poly-cis-Undecaprenyl phosphate + KDO2-lipid A 1-diphosphate (R11186, EC 2.7.4.29). Catalysed by Kdo2-lipid A phosphotransferase: YPD4_1130.
  KDO2-lipid A => PEtN-KDO2-lipid A. Phosphatidylethanolamine + KDO2-lipid A <=> 1,2-Diacyl-sn-glycerol + PEtN-KDO2-lipid A (R11204, EC 2.7.8.42). Catalysed by KDO II ethanolaminephosphotransferase: YPD4_3531.
  KDO2-lipid A => KDO2-lipid A 1-(2-aminoethyl diphosphate). Phosphatidylethanolamine + KDO2-lipid A <=> Diacylglycerol + KDO2-lipid A 1-(2-aminoethyl diphosphate) (R11555, EC 2.7.8.43). Catalysed by lipid A ethanolaminephosphotransferase: YPD4_1473.
  KDO2-lipid A 1-(2-aminoethyl diphosphate) => KDO2-lipid A 1,4'-bis(2-aminoethyl diphosphate). Phosphatidylethanolamine + KDO2-lipid A 1-(2-aminoethyl diphosphate) <=> Diacylglycerol + KDO2-lipid A 1,4'-bis(2-aminoethyl diphosphate) (R11557, EC 2.7.8.43). Catalysed by lipid A ethanolaminephosphotransferase: YPD4_1473.
  KDO2-lipid A => C16-KDO2-lipid A. Palmitoylphosphatidylcholine + KDO2-lipid A <=> 2-Acyl-sn-glycero-3-phosphocholine + C16-KDO2-lipid A (R12211, EC 2.3.1.251). Catalysed by lipid IVA palmitoyltransferase: YPD4_1547.
  D-Arabinose 5-phosphate => 3-Deoxy-D-manno-octulosonate 8-phosphate. 3-Deoxy-D-manno-octulosonate 8-phosphate + Orthophosphate <=> Phosphoenolpyruvate + D-Arabinose 5-phosphate + H2O (R03254, EC 2.5.1.55). Catalysed by 2-dehydro-3-deoxyphosphooctonate aldolase (KDO 8-P synthase): kdsA (YPD4_1784).
  3-Deoxy-D-manno-octulosonate 8-phosphate => 3-Deoxy-D-manno-octulosonate. 3-Deoxy-D-manno-octulosonate 8-phosphate + H2O <=> 3-Deoxy-D-manno-octulosonate + Orthophosphate (R03350, EC 3.1.3.45). Catalysed by 3-deoxy-D-manno-octulosonate 8-phosphate phosphatase (KDO 8-P phosphatase): kdsC (YPD4_3180).
  3-Deoxy-D-manno-octulosonate => CMP-3-deoxy-D-manno-octulosonate. CTP + 3-Deoxy-D-manno-octulosonate <=> Diphosphate + CMP-3-deoxy-D-manno-octulosonate (R03351, EC 2.7.7.38). Catalysed by 3-deoxy-manno-octulosonate cytidylyltransferase (CMP-KDO synthetase): kdsB (YPD4_1241).
  Sedoheptulose 7-phosphate <=> D-glycero-beta-D-manno-Heptose 7-phosphate (R05645, EC 5.3.1.28). Catalysed by D-sedoheptulose 7-phosphate isomerase: gmhA (YPD4_2837).
  D-glycero-beta-D-manno-Heptose 7-phosphate => D-glycero-beta-D-manno-Heptose 1,7-bisphosphate. ATP + D-glycero-beta-D-manno-Heptose 7-phosphate <=> ADP + D-glycero-beta-D-manno-Heptose 1,7-bisphosphate (R05646, EC 2.7.1.167). Catalysed by D-beta-D-heptose 7-phosphate kinase / D-beta-D-heptose 1-phosphate adenosyltransferase: rfaE (YPD4_0567).
  D-glycero-beta-D-manno-Heptose 1,7-bisphosphate => D-glycero-beta-D-manno-Heptose 1-phosphate. D-glycero-beta-D-manno-Heptose 1,7-bisphosphate + H2O <=> D-glycero-beta-D-manno-Heptose 1-phosphate + Orthophosphate (R05647, EC 3.1.3.82). Catalysed by D-glycero-D-manno-heptose 1,7-bisphosphate phosphatase: YPD4_0939.
  D-glycero-beta-D-manno-Heptose 1-phosphate => ADP-D-glycero-beta-D-manno-heptose. ATP + D-glycero-beta-D-manno-Heptose 1-phosphate <=> Diphosphate + ADP-D-glycero-beta-D-manno-heptose (R05644, EC 2.7.7.70). Catalysed by D-beta-D-heptose 7-phosphate kinase / D-beta-D-heptose 1-phosphate adenosyltransferase: rfaE.
  ADP-D-glycero-beta-D-manno-heptose <=> ADP-L-glycero-beta-D-manno-heptose (R05176, EC 5.1.3.20). Catalysed by ADP-L-glycero-D-manno-heptose 6-epimerase: rfaD (YPD4_0054).
  Sedoheptulose 7-phosphate <=> D-glycero-alpha-D-manno-Heptose 7-phosphate (R09769, EC 5.3.1.28). Catalysed by D-sedoheptulose 7-phosphate isomerase: gmhA.
  D-glycero-alpha-D-manno-Heptose 1,7-bisphosphate => D-glycero-alpha-D-manno-Heptose 1-phosphate. D-glycero-alpha-D-manno-Heptose 1,7-bisphosphate + H2O <=> D-glycero-alpha-D-manno-Heptose 1-phosphate + Orthophosphate (R09771, EC 3.1.3.83). Catalysed by D-glycero-D-manno-heptose 1,7-bisphosphate phosphatase: YPD4_0939.
  D-Arabinose 5-phosphate <=> D-Ribulose 5-phosphate (R01530, EC 5.3.1.13). Catalysed by arabinose-5-phosphate isomerase: YPD4_3181.
  3-Deoxy-D-manno-octulosonyl-lipid IV(A) + CMP-3-deoxy-D-manno-octulosonate <=> Di[3-deoxy-D-manno-octulosonyl]-lipid IV(A) + CMP (R06285, EC 2.4.99.13). Catalysed by 3-deoxy-D-manno-octulosonic-acid transferase: kdtA.

[Other genes on the map]
  rfaC (YPD4_0052): lipopolysaccharide heptosyltransferase-1 [K02841; EC 2.4.99.23]
  rfaF (YPD4_0053): ADP-heptose--LPS heptosyltransferase II [K02843; EC 2.4.99.24]
  YPD4_0360: putative lipopolysaccharide heptosyltransferase III [K02849; EC 2.4.99.25]
